Methionine Metabolism in an organism or community that the file does not name
Subsystem of ModelinRefCondition_4ppcys (SystemsBioinformatics/cbmpy), a genome-scale metabolic model of an organism or community that the file does not name. It holds 5 reactions.
The model file names no subsystems; reactions are grouped by the subsystem or pathway that their identifiers have in BiGG, VMH, KEGG or MetaCyc, so a group may be only a fragment of its pathway.

reaction | equation | compartment | EC | gene rule | PMID
HSERTA: homoserine O-trans-acetylase | Acetyl-CoA + L-Homoserine -> Coenzyme A + O Acetyl L homoserine | cytosol | 2.3.1.31 | - | -
AHCi: adenosylhomocysteinase | H2O + S-Adenosyl-L-homocysteine -> Adenosine + L-Homocysteine | cytosol | 3.3.1.1 | - | -
METS: methionine synthase irreversible | L-Homocysteine + 5-Methyltetrahydrofolate -> H+ + 5,6,7,8-Tetrahydrofolate + L-Methionine | cytosol | 2.1.1.13 | - | -
METAT: methionine adenosyltransferase | ATP + H2O + L-Methionine -> Diphosphate + Phosphate + S-Adenosyl-L-methionine | cytosol | 2.5.1.6 | - | -
CYSTL: cystathionine b-lyase | H2O + L-Cystathionine -> Pyruvate + L-Homocysteine + Ammonium | cytosol | 4.4.1.8 | - | -